Fatty acid elongation in Yarrowia lipolytica CLIB122
Subsystem of blankName (JBiaggi/GECKO), a genome-scale metabolic model of Yarrowia lipolytica CLIB122. It holds 48 reactions and 13 genes.

1. elongase I (3-oxotetradecanoyl-CoA)
   lauroyl-CoA [endoplasmic reticulum membrane] + malonyl-CoA [endoplasmic reticulum membrane] + H+_p+1 [endoplasmic reticulum membrane] + 27.9977 prot_Q6CDY7 [cytoplasm] => CO2 [endoplasmic reticulum membrane] + 3-oxotetradecanoyl-CoA [endoplasmic reticulum membrane] + CoA [endoplasmic reticulum membrane]
   Genes: YALI0B20196g

2. B-ketoacyl-CoA reductase ((S)-3-hydroxytetradecanoyl-CoA)
   3-oxotetradecanoyl-CoA [endoplasmic reticulum membrane] + NADPH [endoplasmic reticulum membrane] + H+_p+1 [endoplasmic reticulum membrane] + 0.417887 prot_Q6CHP1 [cytoplasm] => NADP(+) [endoplasmic reticulum membrane] + (S)-3-hydroxytetradecanoyl-CoA [endoplasmic reticulum membrane]
   Genes: YALI0A06787g

3. B-hydroxyacyl-CoA dehydratase (trans-tetradec-2-enoyl-CoA)
   (S)-3-hydroxytetradecanoyl-CoA [endoplasmic reticulum membrane] + 5.32277 prot_Q6C203 [cytoplasm] => H2O [endoplasmic reticulum membrane] + trans-tetradec-2-enoyl-CoA [endoplasmic reticulum membrane]
   Genes: YALI0F11935g

4. B-hydroxyacyl-CoA dehydratase (trans-tetradec-2-enoyl-CoA) (reversible)
   H2O [endoplasmic reticulum membrane] + trans-tetradec-2-enoyl-CoA [endoplasmic reticulum membrane] + 6.02777 prot_Q6C203 [cytoplasm] => (S)-3-hydroxytetradecanoyl-CoA [endoplasmic reticulum membrane]
   Genes: YALI0F11935g

5. trans-2-enoyl-CoA reductase (n-C14:0CoA)
   NADPH [endoplasmic reticulum membrane] + trans-tetradec-2-enoyl-CoA [endoplasmic reticulum membrane] + H+_p+1 [endoplasmic reticulum membrane] + 69.9179 prot_Q6CHU1 [cytoplasm] => myristoyl-CoA [endoplasmic reticulum membrane] + NADP(+) [endoplasmic reticulum membrane]
   Genes: YALI0A04983g

6. elongase I (3-oxopalmitoyl-CoA)
   malonyl-CoA [endoplasmic reticulum membrane] + myristoyl-CoA [endoplasmic reticulum membrane] + H+_p+1 [endoplasmic reticulum membrane] + 28.3258 prot_Q6CDY7 [cytoplasm] => CO2 [endoplasmic reticulum membrane] + 3-oxopalmitoyl-CoA [endoplasmic reticulum membrane] + CoA [endoplasmic reticulum membrane]
   Genes: YALI0B20196g

7. B-ketoacyl-CoA reductase ((S)-3-hydroxypalmitoyl-CoA)
   3-oxopalmitoyl-CoA [endoplasmic reticulum membrane] + NADPH [endoplasmic reticulum membrane] + H+_p+1 [endoplasmic reticulum membrane] + 0.439546 prot_Q6CHP1 [cytoplasm] => NADP(+) [endoplasmic reticulum membrane] + (S)-3-hydroxypalmitoyl-CoA [endoplasmic reticulum membrane]
   Genes: YALI0A06787g

8. B-hydroxyacyl-CoA dehydratase (trans-hexadec-2-enoyl-CoA)
   (S)-3-hydroxypalmitoyl-CoA [endoplasmic reticulum membrane] + 5.24684 prot_Q6C203 [cytoplasm] => H2O [endoplasmic reticulum membrane] + trans-hexadec-2-enoyl-CoA [endoplasmic reticulum membrane]
   Genes: YALI0F11935g

9. B-hydroxyacyl-CoA dehydratase (trans-hexadec-2-enoyl-CoA) (reversible)
   H2O [endoplasmic reticulum membrane] + trans-hexadec-2-enoyl-CoA [endoplasmic reticulum membrane] + 0.0586375 prot_Q6C203 [cytoplasm] => (S)-3-hydroxypalmitoyl-CoA [endoplasmic reticulum membrane]
   Genes: YALI0F11935g

10. trans-2-enoyl-CoA reductase (n-C16:0CoA)
   NADPH [endoplasmic reticulum membrane] + trans-hexadec-2-enoyl-CoA [endoplasmic reticulum membrane] + H+_p+1 [endoplasmic reticulum membrane] + 0.271681 prot_Q6CHU1 [cytoplasm] => palmitoyl-CoA [endoplasmic reticulum membrane] + NADP(+) [endoplasmic reticulum membrane]
   Genes: YALI0A04983g

11. elongase II (3-oxooctadecanoyl-CoA)
   malonyl-CoA [endoplasmic reticulum membrane] + palmitoyl-CoA [endoplasmic reticulum membrane] + H+_p+1 [endoplasmic reticulum membrane] + 28.6379 prot_Q6CDY7 [cytoplasm] => CO2 [endoplasmic reticulum membrane] + 3-oxooctadecanoyl-CoA [endoplasmic reticulum membrane] + CoA [endoplasmic reticulum membrane]
   Genes: YALI0B20196g

12. B-ketoacyl-CoA reductase (3-hydroxyoctadecanoyl-CoA)
   3-oxooctadecanoyl-CoA [endoplasmic reticulum membrane] + NADPH [endoplasmic reticulum membrane] + H+_p+1 [endoplasmic reticulum membrane] + 0.460274 prot_Q6CHP1 [cytoplasm] => NADP(+) [endoplasmic reticulum membrane] + 3-hydroxyoctadecanoyl-CoA [endoplasmic reticulum membrane]
   Genes: YALI0A06787g

13. B-hydroxyacyl-CoA dehydratase (trans-octadec-2-enoyl-CoA)
   3-hydroxyoctadecanoyl-CoA [endoplasmic reticulum membrane] + 5.17905 prot_Q6C203 [cytoplasm] => H2O [endoplasmic reticulum membrane] + trans-octadec-2-enoyl-CoA [endoplasmic reticulum membrane]
   Genes: YALI0F11935g

14. B-hydroxyacyl-CoA dehydratase (trans-octadec-2-enoyl-CoA) (reversible)
   H2O [endoplasmic reticulum membrane] + trans-octadec-2-enoyl-CoA [endoplasmic reticulum membrane] + 5.78704 prot_Q6C203 [cytoplasm] => 3-hydroxyoctadecanoyl-CoA [endoplasmic reticulum membrane]
   Genes: YALI0F11935g

15. trans-2-enoyl-CoA reductase (n-C18:0CoA)
   NADPH [endoplasmic reticulum membrane] + trans-octadec-2-enoyl-CoA [endoplasmic reticulum membrane] + H+_p+1 [endoplasmic reticulum membrane] + 69.6386 prot_Q6CHU1 [cytoplasm] => stearoyl-CoA [endoplasmic reticulum membrane] + NADP(+) [endoplasmic reticulum membrane]
   Genes: YALI0A04983g

16. elongase II or III (3-oxoicosanoyl-CoA)
   malonyl-CoA [endoplasmic reticulum membrane] + stearoyl-CoA [endoplasmic reticulum membrane] + H+_p+1 [endoplasmic reticulum membrane] + 28.9812 prot_Q6CDY7 [cytoplasm] => CO2 [endoplasmic reticulum membrane] + 3-oxoicosanoyl-CoA [endoplasmic reticulum membrane] + CoA [endoplasmic reticulum membrane]
   Genes: YALI0B20196g

17. B-ketoacyl-CoA reductase (3-hydroxyicosanoyl-CoA)
   3-oxoicosanoyl-CoA [endoplasmic reticulum membrane] + NADPH [endoplasmic reticulum membrane] + H+_p+1 [endoplasmic reticulum membrane] + 0.480104 prot_Q6CHP1 [cytoplasm] => NADP(+) [endoplasmic reticulum membrane] + 3-hydroxyicosanoyl-CoA [endoplasmic reticulum membrane]
   Genes: YALI0A06787g

18. B-hydroxyacyl-CoA dehydratase (trans-icos-2-enoyl-CoA)
   3-hydroxyicosanoyl-CoA [endoplasmic reticulum membrane] + 5.12827 prot_Q6C203 [cytoplasm] => H2O [endoplasmic reticulum membrane] + trans-icos-2-enoyl-CoA [endoplasmic reticulum membrane]
   Genes: YALI0F11935g

19. B-hydroxyacyl-CoA dehydratase (trans-icos-2-enoyl-CoA) (reversible)
   H2O [endoplasmic reticulum membrane] + trans-icos-2-enoyl-CoA [endoplasmic reticulum membrane] + 0.0586375 prot_Q6C203 [cytoplasm] => 3-hydroxyicosanoyl-CoA [endoplasmic reticulum membrane]
   Genes: YALI0F11935g

20. trans-2-enoyl-CoA reductase (n-C20:0CoA)
   NADPH [endoplasmic reticulum membrane] + trans-icos-2-enoyl-CoA [endoplasmic reticulum membrane] + H+_p+1 [endoplasmic reticulum membrane] + 0.271681 prot_Q6CHU1 [cytoplasm] => icosanoyl-CoA [endoplasmic reticulum membrane] + NADP(+) [endoplasmic reticulum membrane]
   Genes: YALI0A04983g

21. elongase II or III (3-oxodocosanoyl-CoA)
   malonyl-CoA [endoplasmic reticulum membrane] + icosanoyl-CoA [endoplasmic reticulum membrane] + H+_p+1 [endoplasmic reticulum membrane] + 29.3743 prot_Q6CDY7 [cytoplasm] => CO2 [endoplasmic reticulum membrane] + 3-oxodocosanoyl-CoA [endoplasmic reticulum membrane] + CoA [endoplasmic reticulum membrane]
   Genes: YALI0B20196g

22. B-ketoacyl-CoA reductase (3-hydroxydocosanoyl-CoA)
   3-oxodocosanoyl-CoA [endoplasmic reticulum membrane] + NADPH [endoplasmic reticulum membrane] + H+_p+1 [endoplasmic reticulum membrane] + 0.49908 prot_Q6CHP1 [cytoplasm] => NADP(+) [endoplasmic reticulum membrane] + 3-hydroxydocosanoyl-CoA [endoplasmic reticulum membrane]
   Genes: YALI0A06787g

23. B-hydroxyacyl-CoA dehydratase (trans-docos-2-enoyl-CoA)
   3-hydroxydocosanoyl-CoA [endoplasmic reticulum membrane] + 5.08387 prot_Q6C203 [cytoplasm] => H2O [endoplasmic reticulum membrane] + trans-docos-2-enoyl-CoA [endoplasmic reticulum membrane]
   Genes: YALI0F11935g

24. B-hydroxyacyl-CoA dehydratase (trans-docos-2-enoyl-CoA) (reversible)
   H2O [endoplasmic reticulum membrane] + trans-docos-2-enoyl-CoA [endoplasmic reticulum membrane] + 6.48121 prot_Q6C203 [cytoplasm] => 3-hydroxydocosanoyl-CoA [endoplasmic reticulum membrane]
   Genes: YALI0F11935g

25. trans-2-enoyl-CoA reductase (n-C22:0CoA)
   NADPH [endoplasmic reticulum membrane] + trans-docos-2-enoyl-CoA [endoplasmic reticulum membrane] + H+_p+1 [endoplasmic reticulum membrane] + 62.8212 prot_Q6CHU1 [cytoplasm] => docosanoyl-CoA [endoplasmic reticulum membrane] + NADP(+) [endoplasmic reticulum membrane]
   Genes: YALI0A04983g

26. elongase II or III (3-oxotetracosanoyl-CoA)
   malonyl-CoA [endoplasmic reticulum membrane] + docosanoyl-CoA [endoplasmic reticulum membrane] + H+_p+1 [endoplasmic reticulum membrane] + 29.7356 prot_Q6CDY7 [cytoplasm] => CO2 [endoplasmic reticulum membrane] + 3-oxotetracosanoyl-CoA [endoplasmic reticulum membrane] + CoA [endoplasmic reticulum membrane]
   Genes: YALI0B20196g

27. B-ketoacyl-CoA reductase (3-hydroxytetracosanoyl-CoA)
   3-oxotetracosanoyl-CoA [endoplasmic reticulum membrane] + NADPH [endoplasmic reticulum membrane] + H+_p+1 [endoplasmic reticulum membrane] + 0.51724 prot_Q6CHP1 [cytoplasm] => NADP(+) [endoplasmic reticulum membrane] + 3-hydroxytetracosanoyl-CoA [endoplasmic reticulum membrane]
   Genes: YALI0A06787g

28. B-hydroxyacyl-CoA dehydratase (trans-tetracos-2-enoyl-CoA)
   3-hydroxytetracosanoyl-CoA [endoplasmic reticulum membrane] + 5.04328 prot_Q6C203 [cytoplasm] => H2O [endoplasmic reticulum membrane] + trans-tetracos-2-enoyl-CoA [endoplasmic reticulum membrane]
   Genes: YALI0F11935g

29. B-hydroxyacyl-CoA dehydratase (trans-tetracos-2-enoyl-CoA) (reversible)
   H2O [endoplasmic reticulum membrane] + trans-tetracos-2-enoyl-CoA [endoplasmic reticulum membrane] + 0.0586375 prot_Q6C203 [cytoplasm] => 3-hydroxytetracosanoyl-CoA [endoplasmic reticulum membrane]
   Genes: YALI0F11935g

30. trans-2-enoyl-CoA reductase (n-C24:0CoA)
   NADPH [endoplasmic reticulum membrane] + trans-tetracos-2-enoyl-CoA [endoplasmic reticulum membrane] + H+_p+1 [endoplasmic reticulum membrane] + 0.271681 prot_Q6CHU1 [cytoplasm] => tetracosanoyl-CoA [endoplasmic reticulum membrane] + NADP(+) [endoplasmic reticulum membrane]
   Genes: YALI0A04983g

31. elongase III (3-oxohexacosanoyl-CoA)
   malonyl-CoA [endoplasmic reticulum membrane] + tetracosanoyl-CoA [endoplasmic reticulum membrane] + H+_p+1 [endoplasmic reticulum membrane] + 30.0797 prot_Q6CDY7 [cytoplasm] => CO2 [endoplasmic reticulum membrane] + 3-oxohexacosanoyl-CoA [endoplasmic reticulum membrane] + CoA [endoplasmic reticulum membrane]
   Genes: YALI0B20196g

32. B-ketoacyl-CoA reductase ((S)-3-hydroxyhexacosanoyl-CoA)
   3-oxohexacosanoyl-CoA [endoplasmic reticulum membrane] + NADPH [endoplasmic reticulum membrane] + H+_p+1 [endoplasmic reticulum membrane] + 0.534626 prot_Q6CHP1 [cytoplasm] => NADP(+) [endoplasmic reticulum membrane] + (S)-3-hydroxyhexacosanoyl-CoA [endoplasmic reticulum membrane]
   Genes: YALI0A06787g

33. B-hydroxyacyl-CoA dehydratase (trans-hexacos-2-enoyl-CoA)
   (S)-3-hydroxyhexacosanoyl-CoA [endoplasmic reticulum membrane] + 5.00931 prot_Q6C203 [cytoplasm] => H2O [endoplasmic reticulum membrane] + trans-hexacos-2-enoyl-CoA [endoplasmic reticulum membrane]
   Genes: YALI0F11935g

34. B-hydroxyacyl-CoA dehydratase (trans-hexacos-2-enoyl-CoA) (reversible)
   H2O [endoplasmic reticulum membrane] + trans-hexacos-2-enoyl-CoA [endoplasmic reticulum membrane] + 5.50078 prot_Q6C203 [cytoplasm] => (S)-3-hydroxyhexacosanoyl-CoA [endoplasmic reticulum membrane]
   Genes: YALI0F11935g

35. trans-2-enoyl-CoA reductase (n-C26:0CoA)
   NADPH [endoplasmic reticulum membrane] + trans-hexacos-2-enoyl-CoA [endoplasmic reticulum membrane] + H+_p+1 [endoplasmic reticulum membrane] + 70.5784 prot_Q6CHU1 [cytoplasm] => NADP(+) [endoplasmic reticulum membrane] + hexacosanoyl-CoA [endoplasmic reticulum membrane]
   Genes: YALI0A04983g

36. fatty-acid--CoA ligase (decanoate)
   CoA [peroxisome] + ATP [peroxisome] + decanoate [peroxisome] + 29.5421 prot_Q6C5Q8 [cytoplasm] => decanoyl-CoA [peroxisome] + AMP [peroxisome] + diphosphate [peroxisome]
   Genes: YALI0E16016g

37. fatty-acid--CoA ligase (dodecanoate)
   CoA [peroxisome] + ATP [peroxisome] + laurate [peroxisome] + 29.1961 prot_Q6C5Q8 [cytoplasm] => lauroyl-CoA [peroxisome] + AMP [peroxisome] + diphosphate [peroxisome]
   Genes: YALI0E16016g

38. fatty-acid--CoA ligase (hexadecanoate)
   CoA [peroxisome] + ATP [peroxisome] + palmitate [peroxisome] + 30.8612 prot_Q6C5Q8 [cytoplasm] => palmitoyl-CoA [peroxisome] + AMP [peroxisome] + diphosphate [peroxisome]
   Genes: YALI0E16016g

39. fatty-acid--CoA ligase (octanoate)
   CoA [peroxisome] + ATP [peroxisome] + octanoate [peroxisome] + 29.495 prot_Q6C5Q8 [cytoplasm] => octanoyl-CoA [peroxisome] + AMP [peroxisome] + diphosphate [peroxisome]
   Genes: YALI0E16016g

40. fatty-acid--CoA ligase (tetradecanoate)
   CoA [peroxisome] + ATP [peroxisome] + myristate [peroxisome] + 31.7443 prot_Q6C5Q8 [cytoplasm] => myristoyl-CoA [peroxisome] + AMP [peroxisome] + diphosphate [peroxisome]
   Genes: YALI0E16016g

41. oleoyl-CoA desaturase (n-C18:1CoA - n-C18:2CoA), ER membrane
   oxygen [endoplasmic reticulum membrane] + NADH [endoplasmic reticulum membrane] + oleoyl-CoA [endoplasmic reticulum membrane] + H+_p+1 [endoplasmic reticulum membrane] + 0.32533 prot_Q6C297 [cytoplasm] => 2 H2O [endoplasmic reticulum membrane] + NAD [endoplasmic reticulum membrane] + linoleoyl-CoA [endoplasmic reticulum membrane]
   Genes: YALI0F09603g

42. oleoyl-CoA desaturase (n-C18:1CoA - n-C18:2CoA), ER membrane
   oxygen [endoplasmic reticulum membrane] + NADH [endoplasmic reticulum membrane] + oleoyl-CoA [endoplasmic reticulum membrane] + H+_p+1 [endoplasmic reticulum membrane] + 0.00626569 prot_Q6C7T0 [cytoplasm] => 2 H2O [endoplasmic reticulum membrane] + NAD [endoplasmic reticulum membrane] + linoleoyl-CoA [endoplasmic reticulum membrane]
   Genes: YALI0D25630g

43. oleoyl-CoA desaturase (n-C18:1CoA - n-C18:2CoA), ER membrane
   oxygen + NADH + oleoyl-CoA + H+_p+1 => 2 H2O + NAD + linoleoyl-CoA  (endoplasmic reticulum membrane)
   Genes: YALI0E07787g

44. oleoyl-CoA desaturase (n-C18:1CoA - n-C18:2CoA), ER membrane
   oxygen [endoplasmic reticulum membrane] + NADH [endoplasmic reticulum membrane] + oleoyl-CoA [endoplasmic reticulum membrane] + H+_p+1 [endoplasmic reticulum membrane] + 0.00625338 prot_Q6CGT5 [cytoplasm] => 2 H2O [endoplasmic reticulum membrane] + NAD [endoplasmic reticulum membrane] + linoleoyl-CoA [endoplasmic reticulum membrane]
   Genes: YALI0A16379g

45. oleoyl-CoA desaturase (n-C18:1CoA - n-C18:2CoA), ER membrane
   oxygen [endoplasmic reticulum membrane] + NADH [endoplasmic reticulum membrane] + oleoyl-CoA [endoplasmic reticulum membrane] + H+_p+1 [endoplasmic reticulum membrane] + 0.584687 prot_Q6C5R5 [cytoplasm] => 2 H2O [endoplasmic reticulum membrane] + NAD [endoplasmic reticulum membrane] + linoleoyl-CoA [endoplasmic reticulum membrane]
   Genes: YALI0E15818g

46. oleoyl-CoA desaturase (n-C18:1CoA - n-C18:2CoA), ER membrane
   oxygen [endoplasmic reticulum membrane] + NADH [endoplasmic reticulum membrane] + oleoyl-CoA [endoplasmic reticulum membrane] + H+_p+1 [endoplasmic reticulum membrane] + 3.56725 prot_Q6CAJ7 [cytoplasm] => 2 H2O [endoplasmic reticulum membrane] + NAD [endoplasmic reticulum membrane] + linoleoyl-CoA [endoplasmic reticulum membrane]
   Genes: YALI0D02167g

47. oleoyl-CoA desaturase (n-C18:1CoA - n-C18:2CoA), ER membrane
   oxygen [endoplasmic reticulum membrane] + NADH [endoplasmic reticulum membrane] + oleoyl-CoA [endoplasmic reticulum membrane] + H+_p+1 [endoplasmic reticulum membrane] + 0.00624241 prot_Q6CGX5 [cytoplasm] => 2 H2O [endoplasmic reticulum membrane] + NAD [endoplasmic reticulum membrane] + linoleoyl-CoA [endoplasmic reticulum membrane]
   Genes: YALI0A15147g

48. oleoyl-CoA desaturase (n-C18:1CoA - n-C18:2CoA), ER membrane
   oxygen [endoplasmic reticulum membrane] + NADH [endoplasmic reticulum membrane] + oleoyl-CoA [endoplasmic reticulum membrane] + H+_p+1 [endoplasmic reticulum membrane] + 0.00633759 prot_Q6C6P0 [cytoplasm] => 2 H2O [endoplasmic reticulum membrane] + NAD [endoplasmic reticulum membrane] + linoleoyl-CoA [endoplasmic reticulum membrane]
   Genes: YALI0E07766g